One subsystem of HOT1A3_5OrMore_nogap_model_SEED_model (wosnat/HOT1A3-model), a genome-scale metabolic model of an organism or community that the file does not name: 4 reactions and 6 genes.
The model file names no subsystems; reactions are grouped by the subsystem or pathway that their identifiers have in BiGG, VMH, KEGG or MetaCyc, so a group may be only a fragment of its pathway.

reaction | equation | compartment | EC | gene rule | PMID
L cysteinylglycine dipeptidase | H2O + Cys-Gly ⇌ Glycine + L-Cysteine | cytosol_0 | 3.4.11.1, 3.4.11.2, 3.4.11.23 | ACZ81_RS17795 or ACZ81_RS10220 or ACZ81_RS15625 | -
gamma-L-Glutamyl-L-cysteine:glycine ligase (ADP-forming) | ATP + Glycine + gamma-Glutamylcysteine → ADP + Phosphate + GSH + H+ | cytosol_0 | 6.3.2.3 | ACZ81_RS14915 | -
glutathione:NADP+ oxidoreductase | NADP + 2 GSH ⇌ NADPH + H+ + Oxidized glutathione | cytosol_0 | 1.6.4.2, 1.8.1.7 | ACZ81_RS17550 | -
L-Glutamate:L-cysteine gamma-ligase (ADP-forming) | ATP + L-Glutamate + L-Cysteine → ADP + Phosphate + H+ + gamma-Glutamylcysteine | cytosol_0 | 6.3.2.2 | ACZ81_RS05835 | -

Genes: ACZ81_RS14915, ACZ81_RS05835, ACZ81_RS17795, ACZ81_RS10220, ACZ81_RS15625, ACZ81_RS17550

Subsystem: Glutathione metabolism